One subsystem of Path2Models BMID000000140537, a genome-scale metabolic model of Tropheryma whipplei (strain TW08/27): 1 reaction and 1 gene.
The model assigns no subsystems; reactions are grouped by the KEGG pathway of their KEGG reaction, so a group may be only a fragment of its pathway. Arrows are two-way because the pipeline did not curate directions.

- H(+) + malonyl-CoA(5-) + ADP + phosphate <-> acetyl-CoA(4-) + ATP + bicarbonate in the intracellular. Acetyl-CoA:carbon-dioxide ligase (ADP-forming) (EC 6.4.1.2), encoded by TW_RS00110.

Subsystem: Tetracycline biosynthesis